Mismatch repair - Nostoc sp. UHCC 0926
KEGG pathway nosq03430
Organism: Nostoc sp. UHCC 0926 (Prokaryotes > Bacteria > Cyanobacteriota > Nostoc)
Projected from a reference pathway through KEGG orthologs, so not all of it need apply to this organism.
Only part of this genome's gene assignments is listed here.
Class: Genetic Information Processing > Replication and repair

Genes:
- ligA (PQG02_12705): DNA ligase (NAD+) [K01972; EC 6.5.1.2]
- PQG02_17105: DNA polymerase III subunit alpha [K02337; EC 2.7.7.7]
- dnaN (PQG02_13760): DNA polymerase III subunit beta [K02338; EC 2.7.7.7]
- dnaN (PQG02_32810): DNA polymerase III subunit beta [K02338; EC 2.7.7.7]
- holA (PQG02_15405): DNA polymerase III subunit delta [K02340; EC 2.7.7.7]
- holA (PQG02_32830): DNA polymerase III subunit delta [K02340; EC 2.7.7.7]
- mutS (PQG02_23770): DNA mismatch repair protein MutS [K03555]
- mutL (PQG02_29460): DNA mismatch repair protein MutL [K03572]
- xseA (PQG02_14450): exodeoxyribonuclease VII large subunit [K03601; EC 3.1.11.6]
- xseB (PQG02_14455): exodeoxyribonuclease VII small subunit [K03602; EC 3.1.11.6]
- PQG02_21895: DHHA1 domain-containing protein [K07462; EC 3.1.-.-]
